One subsystem of AGORA2 Sarcina nov ERR2221284, a genome-scale metabolic model of Sarcina nov ERR2221284, version 2.01: 10 reactions and 18 genes.

- 5-amino-1-(5-phospho-D-ribosyl)imidazole-4-carboxylate + H+ -> 5-amino-1-(5-phospho-D-ribosyl)imidazole + CO2 in the cytosol. 5aizc decarboxylase (EC 4.1.1.21), encoded by (ERR2221284.contigs.RAST.CDS.1677 and unknown gene) or ERR2221284.contigs.RAST.CDS.1677. MetaNetX MNXR81638.
- H2O + IMP -> Inosine + phosphate in the cytosol. 5-Nucleotidase (IMP) (EC 3.1.3.5, 3.1.3.99), encoded by ERR2221284.contigs.RAST.CDS.2538. Rhea 27721; KEGG R01126; MetaNetX MNXR102030.
- Inosine + phosphate <-> Hypoxanthine + alpha-D-Ribose 1-phosphate in the cytosol. Purine-Nucleoside Phosphorylase (Inosine) (EC 2.4.2.1, 2.4.2.15), encoded by ERR2221284.contigs.RAST.CDS.2348 or ERR2221284.contigs.RAST.CDS.2670 or ERR2221284.contigs.RAST.CDS.1292. Rhea 27649; KEGG R01863; MetaNetX MNXR103347.
- Deoxyinosine + phosphate <-> 2-Deoxy-D-ribose 1-phosphate + Hypoxanthine in the cytosol. Purine-Nucleoside Phosphorylase (Deoxyinosine) (EC 2.4.2.1, 2.4.2.4), encoded by ERR2221284.contigs.RAST.CDS.2348 or ERR2221284.contigs.RAST.CDS.2670 or ERR2221284.contigs.RAST.CDS.1292. Rhea 27753; KEGG R02748; MetaNetX MNXR103348.
- 2-deoxyadenosine + phosphate <-> 2-Deoxy-D-ribose 1-phosphate + Adenine in the cytosol. Purine-Nucleoside Phosphorylase (Deoxyadenosine) (EC 2.4.2.1), encoded by ERR2221284.contigs.RAST.CDS.2670 or ERR2221284.contigs.RAST.CDS.2348 or ERR2221284.contigs.RAST.CDS.1292. Rhea 27745; KEGG R02557; MetaNetX MNXR103344.
- Deoxyguanosine + phosphate <-> 2-Deoxy-D-ribose 1-phosphate + Guanine in the cytosol. Purine-Nucleoside Phosphorylase (Deoxyguanosine) (EC 2.4.2.1, 2.4.2.4), encoded by ERR2221284.contigs.RAST.CDS.1292 or ERR2221284.contigs.RAST.CDS.2670 or ERR2221284.contigs.RAST.CDS.2348. Rhea 27741; KEGG R01969; MetaNetX MNXR103346.
- Guanine + H2O + H+ -> Ammonium + Xanthine in the cytosol. Guanine Deaminase (EC 3.5.4.3), encoded by ERR2221284.contigs.RAST.CDS.2426. Rhea 14668; KEGG R01676; MetaNetX MNXR100464.
- 5-Phospho-alpha-D-ribose 1-diphosphate + Xanthine -> Diphosphate + Xanthosine 5-phosphate in the cytosol. xanthine phosphoribosyltransferase (EC 2.4.2.22, 2.4.2.8), encoded by (ERR2221284.contigs.RAST.CDS.2519 or ERR2221284.contigs.RAST.CDS.129) or ERR2221284.contigs.RAST.CDS.2064. KEGG R02142; MetaNetX MNXR105243.
- H2O + NAD+ + Xanthine -> H+ + NADH + Urate in the cytosol. Xanthine:NAD+ Oxidoreductase (EC 1.17.1.4), encoded by (ERR2221284.contigs.RAST.CDS.2424 or ERR2221284.contigs.RAST.CDS.2427 or ERR2221284.contigs.RAST.CDS.2855 or ERR2221284.contigs.RAST.CDS.1372) and (ERR2221284.contigs.RAST.CDS.2425 or ERR2221284.contigs.RAST.CDS.2428) and (ERR2221284.contigs.RAST.CDS.2422 or ERR2221284.contigs.RAST.CDS.2423 or ERR2221284.contigs.RAST.CDS.1372 or ERR2221284.contigs.RAST.CDS.2429). MetaNetX MNXR5348.
- Guanosine + phosphate <-> Guanine + alpha-D-Ribose 1-phosphate in the cytosol. Purine-Nucleoside Phosphorylase (Guanosine) (EC 2.4.2.1, 2.4.2.15), encoded by ERR2221284.contigs.RAST.CDS.2348 or ERR2221284.contigs.RAST.CDS.2670 or ERR2221284.contigs.RAST.CDS.1292. Rhea 13236; KEGG R02147; MetaNetX MNXR103345.

Genes: ERR2221284.contigs.RAST.CDS.1677, ERR2221284.contigs.RAST.CDS.2426, ERR2221284.contigs.RAST.CDS.2538, ERR2221284.contigs.RAST.CDS.2670, ERR2221284.contigs.RAST.CDS.2348, ERR2221284.contigs.RAST.CDS.1292, ERR2221284.contigs.RAST.CDS.2519, ERR2221284.contigs.RAST.CDS.129, ERR2221284.contigs.RAST.CDS.2064, ERR2221284.contigs.RAST.CDS.2424, ERR2221284.contigs.RAST.CDS.2427, ERR2221284.contigs.RAST.CDS.2855, ERR2221284.contigs.RAST.CDS.1372, ERR2221284.contigs.RAST.CDS.2425, ERR2221284.contigs.RAST.CDS.2428, ERR2221284.contigs.RAST.CDS.2422, ERR2221284.contigs.RAST.CDS.2423, ERR2221284.contigs.RAST.CDS.2429

Subsystem: Purine catabolism